Valine, leucine and isoleucine biosynthesis in Alteromonas macleodii ATCC 27126
Subsystem of Path2Models BMID000000142346, a genome-scale metabolic model of Alteromonas macleodii ATCC 27126. It holds 24 reactions and 12 genes.
The model assigns no subsystems; reactions are grouped by the KEGG pathway of their KEGG reaction, so a group may be only a fragment of its pathway. Arrows are two-way because the pipeline did not curate directions.

- H2O + citraconate(2-) <-> D-erythro-3-methylmalate(2-) in the intracellular. R03898 (EC 4.2.1.35), encoded by MASE_04085. KEGG R03898.
- NADH(2-) + CO(2) + 2-oxobutanoate <-> D-erythro-3-methylmalate(2-) + NAD(+) in the intracellular. (2R,3S)-3-methylmalate:NAD+ oxidoreductase (EC 1.1.1.85, 1.1.1.n5), encoded by MASE_04100. KEGG R00994.
- H(+) + NADH(2-) + NH4(+) + 4-methyl-2-oxopentanoate <-> L-leucine zwitterion + H2O + NAD(+) in the intracellular. L-leucine:NAD+ oxidoreductase (deaminating) (EC 1.4.1.9), encoded by MASE_05160 or MASE_01365. KEGG R01088.
- 4-methyl-2-oxopentanoate + L-glutamate <-> L-leucine zwitterion + 2-oxoglutarate in the intracellular. L-Leucine:2-oxoglutarate aminotransferase (EC 2.6.1.42, 2.6.1.6, 2.6.1.67), encoded by MASE_01365 or MASE_05160. KEGG R01090.
- 3-methyl-2-oxobutanoate + L-glutamate <-> L-valine zwitterion + 2-oxoglutarate in the intracellular. L-Valine:2-oxoglutarate aminotransferase (EC 2.6.1.42, 2.6.1.6), encoded by MASE_01365 or MASE_05160. KEGG R01214.
- 2-oxoglutarate + L-isoleucine zwitterion <-> (S)-3-methyl-2-oxovalerate + L-glutamate in the intracellular. L-Isoleucine:2-oxoglutarate aminotransferase (EC 2.6.1.42, 2.6.1.67), encoded by MASE_01365 or MASE_05160. KEGG R02199.
- H2O + (S)-3-methyl-2-oxovalerate <-> (2R,3R)-2,3-dihydroxy-3-methylpentanoate in the intracellular. (R)-2,3-Dihydroxy-3-methylpentanoate hydro-lyase (EC 4.2.1.9), encoded by MASE_19375. KEGG R05070.
- H(+) + (R)-3-hydroxy-3-methyl-2-oxopentanoate + NADPH <-> (2R,3R)-2,3-dihydroxy-3-methylpentanoate + NADP(+) in the intracellular. (R)-2,3-Dihydroxy-3-methylpentanoate:NADP+ oxidoreductase (isomerizing) (EC 1.1.1.86), encoded by MASE_19395. KEGG R05068.
- H(+) + 3-hydroxy-3-methyl-2-oxobutanoate + NADPH <-> NADP(+) + 2,3-dihydroxy-3-methylbutanoate in the intracellular. (R)-2,3-Dihydroxy-3-methylbutanoate:NADP+ oxidoreductase (isomerizing) (EC 1.1.1.86), encoded by MASE_19395. KEGG R04440.
- 2,3-dihydroxy-3-methylbutanoate <-> H2O + 3-methyl-2-oxobutanoate in the intracellular. 2,3-Dihydroxy-3-methylbutanoate hydro-lyase (EC 4.2.1.9), encoded by MASE_19375. KEGG R01209, R04441.
- H2O + acetyl-CoA(4-) + 3-methyl-2-oxobutanoate <-> H(+) + CoA + (2S)-2-isopropylmalate(2-) in the intracellular. acetyl-CoA:3-methyl-2-oxobutanoate C-acetyltransferase (thioester-hydrolysing, carboxymethyl-forming) (EC 2.3.3.13, 4.1.3.12), encoded by MASE_04105. KEGG R01213.
- (2S)-2-isopropylmalate(2-) <-> 2-isopropylmaleate(2-) + H2O in the intracellular. 2-Isopropylmalate hydro-lyase (EC 4.2.1.33), encoded by MASE_04085. KEGG R03968.
- (2R,3S)-3-isopropylmalate(2-) <-> 2-isopropylmaleate(2-) + H2O in the intracellular. 3-Isopropylmalate hydro-lyase (EC 4.2.1.33), encoded by MASE_04085. KEGG R04001.
- H(+) + NADH(2-) + NH4(+) + 3-methyl-2-oxobutanoate <-> L-valine zwitterion + H2O + NAD(+) in the intracellular. L-Valine:NAD+ oxidoreductase(deaminating) (EC 1.4.1.23, 1.4.1.9), encoded by MASE_05160 or MASE_01365. KEGG R01434.
- H(+) + NADH(2-) + (2S)-2-isopropyl-3-oxosuccinate(2-) <-> NAD(+) + (2R,3S)-3-isopropylmalate(2-) in the intracellular. 3-Isopropylmalate:NAD+ oxidoreductase (EC 1.1.1.85), encoded by MASE_04100. KEGG R04426.
- H2O + L-isoleucine zwitterion + NAD(+) <-> H(+) + NADH(2-) + NH4(+) + (S)-3-methyl-2-oxovalerate in the intracellular. L-Isoleucine:NAD+ oxidoreductase(deaminating) (EC 1.4.1.9), encoded by MASE_05160 or MASE_01365. KEGG R02196.
- NH4(+) + 2-oxobutanoate <-> L-threonine zwitterion in the intracellular. L-threonine ammonia-lyase (2-oxobutanoate-forming) (EC 4.3.1.19), encoded by MASE_16035 or MASE_19370. KEGG R00996.
- 3-methyl-2-oxobutanoate + L-alanine zwitterion <-> L-valine zwitterion + pyruvate in the intracellular. L-Valine:pyruvate aminotransferase (EC 2.6.1.66), encoded by MASE_01365 or MASE_05160. KEGG R01215.
- H(+) + 2-oxobutanoate + pyruvate <-> (S)-2-hydroxy-2-ethyl-3-oxobutanoate + CO(2) in the intracellular. pyruvate:2-oxobutanoate acetaldehydetransferase (decarboxylating) (EC 2.2.1.6, 4.1.3.18), encoded by MASE_01975 or MASE_01980 or MASE_17765. KEGG R08648.
- (S)-2-hydroxy-2-ethyl-3-oxobutanoate <-> (R)-3-hydroxy-3-methyl-2-oxopentanoate in the intracellular. (S)-2-Aceto-2-hydroxybutanoate:NADP+ oxidoreductase (isomerizing) (EC 1.1.1.86, 5.4.99.3), encoded by MASE_19395. KEGG R05069.
- H(+) + 2 pyruvate <-> CO(2) + 2-acetyllactate in the intracellular. pyruvate:pyruvate acetaldehydetransferase (decarboxylating) (EC 2.2.1.6, 4.1.3.18), encoded by MASE_01975 or MASE_01980 or MASE_17765. KEGG R00006, R00226.
- 3-hydroxy-3-methyl-2-oxobutanoate <-> 2-acetyllactate in the intracellular. 2-Acetolactate methylmutase (EC 1.1.1.86, 5.4.99.3), encoded by MASE_19395. KEGG R03052, R05071.
- H(+) + (2S)-2-isopropyl-3-oxosuccinate(2-) <-> CO(2) + 4-methyl-2-oxopentanoate in the intracellular. R01652 (EC 1.1.1.85), encoded by MASE_04100. KEGG R01652.
- H2O + citraconate(2-) <-> D-citramalate(2-) in the intracellular. (R)-2-Methylmalate hydro-lyase (EC 4.2.1.35), encoded by MASE_04085. KEGG R03896.

Genes: MASE_16035, MASE_19370, MASE_05160, MASE_01365, MASE_04085, MASE_04100, MASE_19395, MASE_04105, MASE_19375, MASE_01975, MASE_01980, MASE_17765